A KEGG organism pathway
Organism: Phytobacter ursingii (Prokaryotes > Bacteria > Enterobacteria > Phytobacter) (part 1 of 3)
Derived from the reference map by orthology, which does not show that the pathway is active here.

Reaction sequence 1:
Step 1: L-Glutamate <=> L-Glutamyl-tRNA(Glu). tRNA(Glu) + L-Glutamate + ATP <=> L-Glutamyl-tRNA(Glu) + Diphosphate + AMP (R05578, EC 6.1.1.17). Catalysed by glutamyl-tRNA synthetase: gltX (AB182_06390).
Step 2: L-Glutamyl-tRNA(Glu) <=> (S)-4-Amino-5-oxopentanoate. L-Glutamyl-tRNA(Glu) + NADPH + H+ <=> (S)-4-Amino-5-oxopentanoate + tRNA(Glu) + NADP+ (R04109, EC 1.2.1.70). Catalysed by glutamyl-tRNA reductase: hemA (AB182_13535).
Step 3: (S)-4-Amino-5-oxopentanoate <=> 5-Aminolevulinate. 5-Aminolevulinate <=> (S)-4-Amino-5-oxopentanoate (R02272, EC 5.4.3.8). Catalysed by glutamate-1-semialdehyde 2,1-aminomutase: AB182_20980.
Step 4: 5-Aminolevulinate <=> Porphobilinogen. 2 5-Aminolevulinate <=> Porphobilinogen + 2 H2O (R00036, EC 4.2.1.24). Catalysed by porphobilinogen synthase: AB182_20130.
Step 5: Porphobilinogen <=> Hydroxymethylbilane. 4 Porphobilinogen + H2O <=> Hydroxymethylbilane + 4 Ammonia (R00084, EC 2.5.1.61). Catalysed by hydroxymethylbilane synthase: hemC (AB182_24160).
Step 6: Hydroxymethylbilane <=> Uroporphyrinogen III. Hydroxymethylbilane <=> Uroporphyrinogen III + H2O (R03165, EC 4.2.1.75). Catalysed by uroporphyrinogen-III synthase: hemD (AB182_24165).
Step 7: Uroporphyrinogen III <=> Coproporphyrinogen III. Uroporphyrinogen III <=> Coproporphyrinogen III + 4 CO2 (R03197, EC 4.1.1.37). Catalysed by uroporphyrinogen decarboxylase: hemE (AB182_23750).
Step 8: Coproporphyrinogen III <=> Protoporphyrinogen IX. Coproporphyrinogen III + Oxygen <=> Protoporphyrinogen IX + 2 CO2 + 2 H2O (R03220, EC 1.3.3.3). Catalysed by coproporphyrinogen III oxidase: AB182_06255. Alternatively: Coproporphyrinogen III + 2 S-Adenosyl-L-methionine <=> Protoporphyrinogen IX + 2 CO2 + 2 L-Methionine + 2 5'-Deoxyadenosine (R06895, EC 1.3.98.3). Catalysed by oxygen-independent coproporphyrinogen III oxidase: AB182_24995.
Step 9: Protoporphyrinogen IX => Protoporphyrin. Protoporphyrinogen IX + 3 Quinone <=> Protoporphyrin + 3 Hydroquinone (R09489, EC 1.3.5.3). Catalysed by menaquinone-dependent protoporphyrinogen oxidase: hemG (AB182_23925). Alternatively: Protoporphyrinogen IX + 3 Acceptor <=> Protoporphyrin + 3 Reduced acceptor (R12605, EC 1.3.99.-). Catalysed by protoporphyrinogen IX oxidase: AB182_10605.
Step 10: Protoporphyrin <=> Heme. Protoporphyrin + Fe2+ <=> Heme + 2 H+ (R00310, EC 4.98.1.1). Catalysed by protoporphyrin/coproporphyrin ferrochelatase: AB182_19500.

Reaction sequence 2:
Step 1: Pyruvate <=> (S)-2-Acetolactate. (S)-2-Acetolactate + CO2 <=> 2 Pyruvate (R00226, EC 2.2.1.6). Catalysed by acetolactate synthase I/II/III large subunit: AB182_13960, AB182_21320, AB182_24345, AB182_25430; acetolactate synthase I/III small subunit: ilvH (AB182_21315), AB182_25435; acetolactate synthase II small subunit: ilvM (AB182_24340).
Step 2: (S)-2-Acetolactate <=> 3-Hydroxy-3-methyl-2-oxobutanoic acid (R05071, EC 1.1.1.86). Catalysed by ketol-acid reductoisomerase: AB182_24305.
Step 3: 3-Hydroxy-3-methyl-2-oxobutanoic acid <=> (R)-2,3-Dihydroxy-3-methylbutanoate. (R)-2,3-Dihydroxy-3-methylbutanoate + NADP+ <=> 3-Hydroxy-3-methyl-2-oxobutanoic acid + NADPH + H+ (R04440, EC 1.1.1.86). Catalysed by ketol-acid reductoisomerase: AB182_24305.
  Alternative to steps 2-3: (S)-2-Acetolactate => (R)-2,3-Dihydroxy-3-methylbutanoate. (R)-2,3-Dihydroxy-3-methylbutanoate + NADP+ <=> (S)-2-Acetolactate + NADPH + H+ (R04439, EC 1.1.1.86). Catalysed by ketol-acid reductoisomerase: AB182_24305.
Step 4: (R)-2,3-Dihydroxy-3-methylbutanoate <=> 3-Methyl-2-oxobutanoic acid. (R)-2,3-Dihydroxy-3-methylbutanoate <=> 3-Methyl-2-oxobutanoic acid + H2O (R04441, EC 4.2.1.9). Catalysed by dihydroxy-acid dehydratase: AB182_24330.
Step 5: 3-Methyl-2-oxobutanoic acid <=> L-Valine. L-Valine + 2-Oxoglutarate <=> 3-Methyl-2-oxobutanoic acid + L-Glutamate (R01214, EC 2.6.1.42). Catalysed by branched-chain amino acid aminotransferase: AB182_24335.
Step 6: New starting compound: 2-Oxobutanoate <=> (S)-2-Aceto-2-hydroxybutanoate. Pyruvate + 2-Oxobutanoate <=> (S)-2-Aceto-2-hydroxybutanoate + CO2 (R08648, EC 2.2.1.6). Catalysed by acetolactate synthase I/II/III large subunit: AB182_13960, AB182_21320, AB182_24345, AB182_25430; acetolactate synthase I/III small subunit: ilvH, AB182_25435; acetolactate synthase II small subunit: ilvM.
Step 7: (S)-2-Aceto-2-hydroxybutanoate <=> (R)-3-Hydroxy-3-methyl-2-oxopentanoate (R05069, EC 1.1.1.86). Catalysed by ketol-acid reductoisomerase: AB182_24305.
Step 8: (R)-3-Hydroxy-3-methyl-2-oxopentanoate <=> (R)-2,3-Dihydroxy-3-methylpentanoate. (R)-2,3-Dihydroxy-3-methylpentanoate + NADP+ <=> (R)-3-Hydroxy-3-methyl-2-oxopentanoate + NADPH + H+ (R05068, EC 1.1.1.86). Catalysed by ketol-acid reductoisomerase: AB182_24305.
Step 9: (R)-2,3-Dihydroxy-3-methylpentanoate <=> (S)-3-Methyl-2-oxopentanoic acid. (R)-2,3-Dihydroxy-3-methylpentanoate <=> (S)-3-Methyl-2-oxopentanoic acid + H2O (R05070, EC 4.2.1.9). Catalysed by dihydroxy-acid dehydratase: AB182_24330.
Step 10: (S)-3-Methyl-2-oxopentanoic acid <=> L-Isoleucine. L-Isoleucine + 2-Oxoglutarate <=> (S)-3-Methyl-2-oxopentanoic acid + L-Glutamate (R02199, EC 2.6.1.42). Catalysed by branched-chain amino acid aminotransferase: AB182_24335.

Reaction sequence 3:
Step 1: 5-Phospho-alpha-D-ribose 1-diphosphate <=> 1-(5-Phospho-D-ribosyl)-ATP. 1-(5-Phospho-D-ribosyl)-ATP + Diphosphate <=> ATP + 5-Phospho-alpha-D-ribose 1-diphosphate (R01071, EC 2.4.2.17). Catalysed by ATP phosphoribosyltransferase: hisG (AB182_08005).
Step 2: 1-(5-Phospho-D-ribosyl)-ATP <=> Phosphoribosyl-AMP. 1-(5-Phospho-D-ribosyl)-ATP + H2O <=> Phosphoribosyl-AMP + Diphosphate (R04035, EC 3.6.1.31). Catalysed by phosphoribosyl-AMP cyclohydrolase / phosphoribosyl-ATP pyrophosphohydrolase: AB182_07970.
Step 3: Phosphoribosyl-AMP <=> 5-(5-Phospho-D-ribosylaminoformimino)-1-(5-phosphoribosyl)-imidazole-4-carboxamide. Phosphoribosyl-AMP + H2O <=> 5-(5-Phospho-D-ribosylaminoformimino)-1-(5-phosphoribosyl)-imidazole-4-carboxamide (R04037, EC 3.5.4.19). Catalysed by phosphoribosyl-AMP cyclohydrolase / phosphoribosyl-ATP pyrophosphohydrolase: AB182_07970.
Step 4: 5-(5-Phospho-D-ribosylaminoformimino)-1-(5-phosphoribosyl)-imidazole-4-carboxamide <=> N-(5'-Phospho-D-1'-ribulosylformimino)-5-amino-1-(5''-phospho-D-ribosyl)-4-imidazolecarboxamide (R04640, EC 5.3.1.16). Catalysed by phosphoribosylformimino-5-aminoimidazole carboxamide ribotide isomerase: AB182_07980.
Step 5: N-(5'-Phospho-D-1'-ribulosylformimino)-5-amino-1-(5''-phospho-D-ribosyl)-4-imidazolecarboxamide <=> D-erythro-1-(Imidazol-4-yl)glycerol 3-phosphate. N-(5'-Phospho-D-1'-ribulosylformimino)-5-amino-1-(5''-phospho-D-ribosyl)-4-imidazolecarboxamide + L-Glutamine <=> D-erythro-1-(Imidazol-4-yl)glycerol 3-phosphate + 1-(5'-Phosphoribosyl)-5-amino-4-imidazolecarboxamide + L-Glutamate (R04558, EC 4.3.2.10). Catalysed by imidazole glycerol-phosphate synthase subunit HisF: AB182_07975; imidazole glycerol-phosphate synthase subunit HisH: hisH (AB182_07985).
Step 6: D-erythro-1-(Imidazol-4-yl)glycerol 3-phosphate <=> 3-(Imidazol-4-yl)-2-oxopropyl phosphate. D-erythro-1-(Imidazol-4-yl)glycerol 3-phosphate <=> 3-(Imidazol-4-yl)-2-oxopropyl phosphate + H2O (R03457, EC 4.2.1.19). Catalysed by imidazoleglycerol-phosphate dehydratase / histidinol-phosphatase: AB182_07990.
Step 7: 3-(Imidazol-4-yl)-2-oxopropyl phosphate <=> L-Histidinol phosphate. L-Histidinol phosphate + 2-Oxoglutarate <=> 3-(Imidazol-4-yl)-2-oxopropyl phosphate + L-Glutamate (R03243, EC 2.6.1.9). Catalysed by histidinol-phosphate aminotransferase: AB182_07995, AB182_10080.
Step 8: L-Histidinol phosphate <=> L-Histidinol. L-Histidinol phosphate + H2O <=> L-Histidinol + Orthophosphate (R03013, EC 3.1.3.15). Catalysed by imidazoleglycerol-phosphate dehydratase / histidinol-phosphatase: AB182_07990; histidinol-phosphatase (PHP family): AB182_13825; histidinol-phosphatase: AB182_10430.
Step 9: L-Histidinol <=> L-Histidinal. L-Histidinol + NAD+ <=> L-Histidinal + NADH + H+ (R03012, EC 1.1.1.23). Catalysed by histidinol dehydrogenase: hisD (AB182_08000).
Step 10: L-Histidinal <=> L-Histidine. L-Histidinal + H2O + NAD+ <=> L-Histidine + NADH + H+ (R01163, EC 1.1.1.23). Catalysed by histidinol dehydrogenase: hisD.

Reaction sequence 4:
Step 1: GTP <=> 2,5-Diamino-6-(5-phospho-D-ribosylamino)pyrimidin-4(3H)-one. GTP + 4 H2O <=> Formate + 2,5-Diamino-6-(5-phospho-D-ribosylamino)pyrimidin-4(3H)-one + 2 Orthophosphate (R00425, EC 3.5.4.25). Catalysed by GTP cyclohydrolase II: ribA (AB182_13080).
Step 2: 2,5-Diamino-6-(5-phospho-D-ribosylamino)pyrimidin-4(3H)-one <=> 5-Amino-6-(5'-phosphoribosylamino)uracil. 2,5-Diamino-6-(5-phospho-D-ribosylamino)pyrimidin-4(3H)-one + H2O <=> 5-Amino-6-(5'-phosphoribosylamino)uracil + Ammonia (R03459, EC 3.5.4.26). Catalysed by diaminohydroxyphosphoribosylaminopyrimidine deaminase / 5-amino-6-(5-phosphoribosylamino)uracil reductase: ribD (AB182_19890).
Step 3: 5-Amino-6-(5'-phosphoribosylamino)uracil <=> 5-Amino-6-(5'-phospho-D-ribitylamino)uracil. 5-Amino-6-(5'-phospho-D-ribitylamino)uracil + NADP+ <=> 5-Amino-6-(5'-phosphoribosylamino)uracil + NADPH + H+ (R03458, EC 1.1.1.193). Catalysed by diaminohydroxyphosphoribosylaminopyrimidine deaminase / 5-amino-6-(5-phosphoribosylamino)uracil reductase: ribD.
Step 4: 5-Amino-6-(5'-phospho-D-ribitylamino)uracil <=> 5-Amino-6-(1-D-ribitylamino)uracil. 5-Amino-6-(5'-phospho-D-ribitylamino)uracil + H2O <=> 5-Amino-6-(1-D-ribitylamino)uracil + Orthophosphate (R07280, EC 3.1.3.104). Catalysed by FMN hydrolase / 5-amino-6-(5-phospho-D-ribitylamino)uracil phosphatase: AB182_24125.
Step 5: New starting compound: D-Ribulose 5-phosphate <=> L-3,4-Dihydroxybutan-2-one 4-phosphate. D-Ribulose 5-phosphate <=> L-3,4-Dihydroxybutan-2-one 4-phosphate + Formate (R07281, EC 4.1.99.12). Catalysed by 3,4-dihydroxy 2-butanone 4-phosphate synthase: ribB (AB182_29170).
Step 6: 5-Amino-6-(1-D-ribitylamino)uracil + L-3,4-Dihydroxybutan-2-one 4-phosphate <=> 6,7-Dimethyl-8-(D-ribityl)lumazine. 5-Amino-6-(1-D-ribitylamino)uracil + L-3,4-Dihydroxybutan-2-one 4-phosphate <=> 6,7-Dimethyl-8-(D-ribityl)lumazine + 2 H2O + Orthophosphate (R04457, EC 2.5.1.78). Catalysed by 6,7-dimethyl-8-ribityllumazine synthase: ribH (AB182_19885).
Step 7: 6,7-Dimethyl-8-(D-ribityl)lumazine <=> Riboflavin. 2 6,7-Dimethyl-8-(D-ribityl)lumazine <=> Riboflavin + 5-Amino-6-(1-D-ribitylamino)uracil (R00066, EC 2.5.1.9). Catalysed by riboflavin synthase: AB182_10470.
Step 8: Riboflavin <=> FMN. ATP + Riboflavin <=> ADP + FMN (R00549, EC 2.7.1.26). Catalysed by riboflavin kinase / FMN adenylyltransferase: AB182_21615.
Step 9: FMN <=> FAD. ATP + FMN <=> Diphosphate + FAD (R00161, EC 2.7.7.2). Catalysed by riboflavin kinase / FMN adenylyltransferase: AB182_21615.

Reaction sequence 5:
Step 1: Chorismate <=> Isochorismate (R01717, EC 5.4.4.2). Catalysed by isochorismate synthase: AB182_18180; menaquinone-specific isochorismate synthase: AB182_07020.
Step 2: Isochorismate <=> 2-Succinyl-5-enolpyruvyl-6-hydroxy-3-cyclohexene-1-carboxylate. Isochorismate + 2-Oxoglutarate <=> 2-Succinyl-5-enolpyruvyl-6-hydroxy-3-cyclohexene-1-carboxylate + CO2 (R08165, EC 2.2.1.9). Catalysed by 2-succinyl-5-enolpyruvyl-6-hydroxy-3-cyclohexene-1-carboxylate synthase: AB182_07025.
Step 3: 2-Succinyl-5-enolpyruvyl-6-hydroxy-3-cyclohexene-1-carboxylate <=> (1R,6R)-6-Hydroxy-2-succinylcyclohexa-2,4-diene-1-carboxylate. 2-Succinyl-5-enolpyruvyl-6-hydroxy-3-cyclohexene-1-carboxylate <=> (1R,6R)-6-Hydroxy-2-succinylcyclohexa-2,4-diene-1-carboxylate + Pyruvate (R08166, EC 4.2.99.20). Catalysed by 2-succinyl-6-hydroxy-2,4-cyclohexadiene-1-carboxylate synthase: AB182_07030.
Step 4: (1R,6R)-6-Hydroxy-2-succinylcyclohexa-2,4-diene-1-carboxylate <=> 2-Succinylbenzoate. 2-Succinylbenzoate + H2O <=> (1R,6R)-6-Hydroxy-2-succinylcyclohexa-2,4-diene-1-carboxylate (R04031, EC 4.2.1.113). Catalysed by o-succinylbenzoate synthase: AB182_07040.
Step 5: 2-Succinylbenzoate <=> 2-Succinylbenzoyl-CoA. ATP + 2-Succinylbenzoate + CoA <=> AMP + Diphosphate + 2-Succinylbenzoyl-CoA (R04030, EC 6.2.1.26). Catalysed by o-succinylbenzoate---CoA ligase: AB182_07045.
Step 6: 2-Succinylbenzoyl-CoA <=> 1,4-Dihydroxy-2-naphthoyl-CoA. 2-Succinylbenzoyl-CoA <=> 1,4-Dihydroxy-2-naphthoyl-CoA + H2O (R07263, EC 4.1.3.36). Catalysed by naphthoate synthase: AB182_07035.
Step 7: 1,4-Dihydroxy-2-naphthoyl-CoA <=> 1,4-Dihydroxy-2-naphthoate. 1,4-Dihydroxy-2-naphthoyl-CoA + H2O <=> 1,4-Dihydroxy-2-naphthoate + CoA (R07262, EC 3.1.2.28). Catalysed by 1,4-dihydroxy-2-naphthoyl-CoA hydrolase: AB182_10355.
Step 8: 1,4-Dihydroxy-2-naphthoate + all-trans-Polyprenyl diphosphate <=> Demethylmenaquinol. all-trans-Polyprenyl diphosphate + 1,4-Dihydroxy-2-naphthoate <=> Demethylmenaquinol + Diphosphate + CO2 (R10757, EC 2.5.1.74). Catalysed by 1,4-dihydroxy-2-naphthoate polyprenyltransferase: AB182_24570.
Step 9: Demethylmenaquinol <=> Menaquinol. Demethylmenaquinol + S-Adenosyl-L-methionine <=> Menaquinol + S-Adenosyl-L-homocysteine (R09736, EC 2.1.1.163). Catalysed by demethylmenaquinone methyltransferase / 2-methoxy-6-polyprenyl-1,4-benzoquinol methylase: ubiE (AB182_24005).

Reaction sequence 6:
Step 1: Chorismate <=> 4-Hydroxybenzoate. 4-Hydroxybenzoate + Pyruvate <=> Chorismate (R01302, EC 4.1.3.40). Catalysed by chorismate lyase: ubiC (AB182_23450).
Step 2: 4-Hydroxybenzoate + all-trans-Polyprenyl diphosphate <=> 4-Hydroxy-3-polyprenylbenzoate. all-trans-Polyprenyl diphosphate + 4-Hydroxybenzoate <=> 4-Hydroxy-3-polyprenylbenzoate + Diphosphate (R05000, EC 2.5.1.39). Catalysed by 4-hydroxybenzoate polyprenyltransferase: ubiA (AB182_23445).
Step 3: 4-Hydroxy-3-polyprenylbenzoate <=> 2-Polyprenylphenol. 2-Polyprenylphenol + CO2 <=> 4-Hydroxy-3-polyprenylbenzoate (R04985, EC 4.1.1.98). Catalysed by 4-hydroxy-3-polyprenylbenzoate decarboxylase: AB182_23965; flavin prenyltransferase: AB182_03885, AB182_04655, AB182_06800.
Step 4: 2-Polyprenylphenol <=> 2-Polyprenyl-6-hydroxyphenol. 2-Polyprenylphenol + NADPH + H+ + Oxygen <=> 2-Polyprenyl-6-hydroxyphenol + NADP+ + H2O (R08768, EC 1.14.13.240). Catalysed by 2-polyprenylphenol 6-hydroxylase: AB182_03785.
Step 5: 2-Polyprenyl-6-hydroxyphenol <=> 2-Polyprenyl-6-methoxyphenol. 2-Polyprenyl-6-hydroxyphenol + S-Adenosyl-L-methionine <=> 2-Polyprenyl-6-methoxyphenol + S-Adenosyl-L-homocysteine (R08769, EC 2.1.1.222). Catalysed by 2-polyprenyl-6-hydroxyphenyl methylase / 3-demethylubiquinone-9 3-methyltransferase: AB182_07125.
Step 6: 2-Polyprenyl-6-methoxyphenol <=> 2-Methoxy-6-all-trans-polyprenyl-1,4-benzoquinol. 2-Polyprenyl-6-methoxyphenol + Oxygen <=> 2-Methoxy-6-all-trans-polyprenyl-1,4-benzoquinol + H2O (R12658, EC 1.14.13.-). Catalysed by 2-octaprenyl-6-methoxyphenol hydroxylase: AB182_03780.
Step 7: 2-Methoxy-6-all-trans-polyprenyl-1,4-benzoquinol <=> 5-Methoxy-2-methyl-3-(all-trans-polyprenyl)benzene-1,4-diol. S-Adenosyl-L-methionine + 2-Methoxy-6-all-trans-polyprenyl-1,4-benzoquinol <=> S-Adenosyl-L-homocysteine + 5-Methoxy-2-methyl-3-(all-trans-polyprenyl)benzene-1,4-diol (R09737, EC 2.1.1.201). Catalysed by demethylmenaquinone methyltransferase / 2-methoxy-6-polyprenyl-1,4-benzoquinol methylase: ubiE.
Step 8: 5-Methoxy-2-methyl-3-(all-trans-polyprenyl)benzene-1,4-diol <=> 3-Demethylubiquinol. 5-Methoxy-2-methyl-3-(all-trans-polyprenyl)benzene-1,4-diol + Reduced acceptor + Oxygen <=> 3-Demethylubiquinol + Acceptor + H2O (R12067, EC 1.14.99.60). Catalysed by 3-demethoxyubiquinol 3-hydroxylase: ubiF (AB182_17820).
Step 9: 3-Demethylubiquinol <=> Ubiquinol. S-Adenosyl-L-methionine + 3-Demethylubiquinol <=> S-Adenosyl-L-homocysteine + Ubiquinol (R12657, EC 2.1.1.64). Catalysed by 2-polyprenyl-6-hydroxyphenyl methylase / 3-demethylubiquinone-9 3-methyltransferase: AB182_07125.

Reaction sequence 7:
Step 1: D-Glyceraldehyde 3-phosphate + Pyruvate <=> 1-Deoxy-D-xylulose 5-phosphate. Pyruvate + D-Glyceraldehyde 3-phosphate <=> 1-Deoxy-D-xylulose 5-phosphate + CO2 (R05636, EC 2.2.1.7). Catalysed by 1-deoxy-D-xylulose-5-phosphate synthase: AB182_19860.
Step 2: 1-Deoxy-D-xylulose 5-phosphate <=> 2-C-Methyl-D-erythritol 4-phosphate. 2-C-Methyl-D-erythritol 4-phosphate + NADP+ <=> 1-Deoxy-D-xylulose 5-phosphate + NADPH + H+ (R05688, EC 1.1.1.267). Catalysed by 1-deoxy-D-xylulose-5-phosphate reductoisomerase: AB182_20900.
Step 3: 2-C-Methyl-D-erythritol 4-phosphate <=> 4-(Cytidine 5'-diphospho)-2-C-methyl-D-erythritol. 2-C-Methyl-D-erythritol 4-phosphate + CTP <=> 4-(Cytidine 5'-diphospho)-2-C-methyl-D-erythritol + Diphosphate (R05633, EC 2.7.7.60). Catalysed by 2-C-methyl-D-erythritol 4-phosphate cytidylyltransferase: AB182_04610.
Step 4: 4-(Cytidine 5'-diphospho)-2-C-methyl-D-erythritol <=> 2-Phospho-4-(cytidine 5'-diphospho)-2-C-methyl-D-erythritol. 4-(Cytidine 5'-diphospho)-2-C-methyl-D-erythritol + ATP <=> 2-Phospho-4-(cytidine 5'-diphospho)-2-C-methyl-D-erythritol + ADP (R05634, EC 2.7.1.148). Catalysed by 4-diphosphocytidyl-2-C-methyl-D-erythritol kinase: AB182_13545.
Step 5: 2-Phospho-4-(cytidine 5'-diphospho)-2-C-methyl-D-erythritol <=> 2-C-Methyl-D-erythritol 2,4-cyclodiphosphate. 2-Phospho-4-(cytidine 5'-diphospho)-2-C-methyl-D-erythritol <=> 2-C-Methyl-D-erythritol 2,4-cyclodiphosphate + CMP (R05637, EC 4.6.1.12). Catalysed by 2-C-methyl-D-erythritol 2,4-cyclodiphosphate synthase: ispF (AB182_04615).
Step 6: 2-C-Methyl-D-erythritol 2,4-cyclodiphosphate <=> 1-Hydroxy-2-methyl-2-butenyl 4-diphosphate. 2-C-Methyl-D-erythritol 2,4-cyclodiphosphate + 2 Reduced ferredoxin <=> 1-Hydroxy-2-methyl-2-butenyl 4-diphosphate + H2O + 2 Oxidized ferredoxin (R08689, EC 1.17.7.1). Catalysed by (E)-4-hydroxy-3-methylbut-2-enyl-diphosphate synthase: AB182_05950. Alternatively: 1-Hydroxy-2-methyl-2-butenyl 4-diphosphate + H2O + Oxidized flavodoxin <=> 2-C-Methyl-D-erythritol 2,4-cyclodiphosphate + Reduced flavodoxin (R10859, EC 1.17.7.3). Catalysed by (E)-4-hydroxy-3-methylbut-2-enyl-diphosphate synthase: AB182_05950.
Step 7: 1-Hydroxy-2-methyl-2-butenyl 4-diphosphate <=> Isopentenyl diphosphate. 1-Hydroxy-2-methyl-2-butenyl 4-diphosphate + 2 Reduced ferredoxin + 2 H+ <=> Isopentenyl diphosphate + 2 Oxidized ferredoxin + H2O (R05884, EC 1.17.7.4). Catalysed by 4-hydroxy-3-methylbut-2-en-1-yl diphosphate reductase: ispH (AB182_21595).
Step 8: Isopentenyl diphosphate <=> Dimethylallyl diphosphate (R01123, EC 5.3.3.2). Catalysed by isopentenyl-diphosphate Delta-isomerase: AB182_03875.

Reaction sequence 8:
Step 1: L-Glutamyl-tRNA(Glu) <=> (S)-4-Amino-5-oxopentanoate. Reaction R04109 (hemA), as in step 2 of reaction sequence 1.
Step 2: (S)-4-Amino-5-oxopentanoate <=> 5-Aminolevulinate. Reaction R02272 (AB182_20980), as in step 3 of reaction sequence 1.
Step 3: 5-Aminolevulinate <=> Porphobilinogen. Reaction R00036 (AB182_20130), as in step 4 of reaction sequence 1.
Step 4: Porphobilinogen <=> Hydroxymethylbilane. Reaction R00084 (hemC), as in step 5 of reaction sequence 1.
Step 5: Hydroxymethylbilane <=> Uroporphyrinogen III. Reaction R03165 (hemD), as in step 6 of reaction sequence 1.
Step 6: Uroporphyrinogen III <=> Precorrin 2. 2 S-Adenosyl-L-methionine + Uroporphyrinogen III <=> 2 S-Adenosyl-L-homocysteine + Precorrin 2 (R03194, EC 2.1.1.107). Catalysed by uroporphyrin-III C-methyltransferase / precorrin-2 dehydrogenase / sirohydrochlorin ferrochelatase: AB182_04580, cysG (AB182_27515); uroporphyrin-III C-methyltransferase: AB182_08050; uroporphyrin-III C-methyltransferase: AB182_24170.
Step 7: Precorrin 2 <=> Sirohydrochlorin. Precorrin 2 + NAD+ <=> Sirohydrochlorin + NADH + H+ (R03947, EC 1.3.1.76). Catalysed by uroporphyrin-III C-methyltransferase / precorrin-2 dehydrogenase / sirohydrochlorin ferrochelatase: AB182_04580, cysG.
Step 8: Sirohydrochlorin <=> Siroheme. Siroheme + 2 H+ <=> Fe2+ + Sirohydrochlorin (R02864, EC 4.99.1.4). Catalysed by uroporphyrin-III C-methyltransferase / precorrin-2 dehydrogenase / sirohydrochlorin ferrochelatase: AB182_04580, cysG.

Reaction sequence 9:
Step 1: Chorismate <=> 4-Hydroxybenzoate. Reaction R01302 (ubiC), as in step 1 of reaction sequence 6.
Step 2: 4-Hydroxybenzoate + all-trans-Polyprenyl diphosphate <=> 4-Hydroxy-3-polyprenylbenzoate. Reaction R05000 (ubiA), as in step 2 of reaction sequence 6.
Step 3: 4-Hydroxy-3-polyprenylbenzoate <=> 2-Polyprenylphenol. Reaction R04985 (AB182_23965, AB182_03885, AB182_04655, AB182_06800), as in step 3 of reaction sequence 6.
Step 4: 2-Polyprenylphenol <=> 2-Polyprenyl-6-hydroxyphenol. 2-Polyprenylphenol + Prephenate + Acceptor <=> 2-Polyprenyl-6-hydroxyphenol + Phenylpyruvate + CO2 + Reduced acceptor (R13439, EC 1.97.1.15). Catalysed by 2-(all-trans-polyprenyl)phenol 6-hydroxylase (prephenate) UbiU: AB182_28530; 2-(all-trans-polyprenyl)phenol 6-hydroxylase (prephenate) UbiV: AB182_28525.
Step 5: 2-Polyprenyl-6-hydroxyphenol <=> 2-Polyprenyl-6-methoxyphenol. Reaction R08769 (AB182_07125), as in step 5 of reaction sequence 6.
Step 6: 2-Polyprenyl-6-methoxyphenol <=> 2-Methoxy-6-all-trans-polyprenyl-1,4-benzoquinol. 2-Polyprenyl-6-methoxyphenol + Prephenate + Acceptor <=> 2-Methoxy-6-all-trans-polyprenyl-1,4-benzoquinol + Phenylpyruvate + CO2 + Reduced acceptor (R13440, EC 1.97.1.15). Catalysed by 2-(all-trans-polyprenyl)phenol 6-hydroxylase (prephenate) UbiU: AB182_28530; 2-(all-trans-polyprenyl)phenol 6-hydroxylase (prephenate) UbiV: AB182_28525.
Step 7: 2-Methoxy-6-all-trans-polyprenyl-1,4-benzoquinol <=> 5-Methoxy-2-methyl-3-(all-trans-polyprenyl)benzene-1,4-diol. Reaction R09737 (ubiE), as in step 7 of reaction sequence 6.
Step 8: 5-Methoxy-2-methyl-3-(all-trans-polyprenyl)benzene-1,4-diol <=> 3-Demethylubiquinol. 5-Methoxy-2-methyl-3-(all-trans-polyprenyl)benzene-1,4-diol + Prephenate + Acceptor <=> 3-Demethylubiquinol + Phenylpyruvate + CO2 + Reduced acceptor (R13441, EC 1.97.1.15). Catalysed by 2-(all-trans-polyprenyl)phenol 6-hydroxylase (prephenate) UbiU: AB182_28530; 2-(all-trans-polyprenyl)phenol 6-hydroxylase (prephenate) UbiV: AB182_28525.
Step 9: 3-Demethylubiquinol <=> Ubiquinol. Reaction R12657 (AB182_07125), as in step 9 of reaction sequence 6.

Reaction sequence 10:
Step 1: Phosphoenolpyruvate + D-Erythrose 4-phosphate <=> 2-Dehydro-3-deoxy-D-arabino-heptonate 7-phosphate. Phosphoenolpyruvate + D-Erythrose 4-phosphate + H2O <=> 2-Dehydro-3-deoxy-D-arabino-heptonate 7-phosphate + Orthophosphate (R01826, EC 2.5.1.54). Catalysed by 3-deoxy-7-phosphoheptulonate synthase: AB182_05460, AB182_10320, AB182_17485.
Step 2: 2-Dehydro-3-deoxy-D-arabino-heptonate 7-phosphate <=> 3-Dehydroquinate. 2-Dehydro-3-deoxy-D-arabino-heptonate 7-phosphate <=> 3-Dehydroquinate + Orthophosphate (R03083, EC 4.2.3.4). Catalysed by 3-dehydroquinate synthase: aroB (AB182_27460).
Step 3: 3-Dehydroquinate <=> 3-Dehydroshikimate. 3-Dehydroquinate <=> 3-Dehydroshikimate + H2O (R03084, EC 4.2.1.10). Catalysed by 3-dehydroquinate dehydratase I: AB182_21365; 3-dehydroquinate dehydratase II: AB182_14045.
Step 4: 3-Dehydroshikimate <=> Shikimate. Shikimate + NADP+ <=> 3-Dehydroshikimate + NADPH + H+ (R02413, EC 1.1.1.25). Catalysed by shikimate dehydrogenase: AB182_27940.
Step 5: Shikimate <=> Shikimate 3-phosphate. ATP + Shikimate <=> ADP + Shikimate 3-phosphate (R02412, EC 2.7.1.71). Catalysed by shikimate kinase: AB182_20035, aroK (AB182_27455).
Step 6: Shikimate 3-phosphate <=> 5-O-(1-Carboxyvinyl)-3-phosphoshikimate. Phosphoenolpyruvate + Shikimate 3-phosphate <=> Orthophosphate + 5-O-(1-Carboxyvinyl)-3-phosphoshikimate (R03460, EC 2.5.1.19). Catalysed by 3-phosphoshikimate 1-carboxyvinyltransferase: AB182_16555.
Step 7: 5-O-(1-Carboxyvinyl)-3-phosphoshikimate <=> Chorismate. 5-O-(1-Carboxyvinyl)-3-phosphoshikimate <=> Chorismate + Orthophosphate (R01714, EC 4.2.3.5). Catalysed by chorismate synthase: AB182_06705.

Reaction sequence 11:
Step 1: Chorismate <=> Anthranilate. Chorismate + Ammonia <=> Anthranilate + Pyruvate + H2O (R00985, EC 4.1.3.27). Catalysed by anthranilate synthase component I: AB182_13175; anthranilate synthase/phosphoribosyltransferase: AB182_13180. Alternatively: Chorismate + L-Glutamine <=> Anthranilate + Pyruvate + L-Glutamate (R00986, EC 4.1.3.27). Catalysed by anthranilate synthase component I: AB182_13175; anthranilate synthase/phosphoribosyltransferase: AB182_13180.
Step 2: Anthranilate <=> N-(5-Phospho-D-ribosyl)anthranilate. N-(5-Phospho-D-ribosyl)anthranilate + Diphosphate <=> Anthranilate + 5-Phospho-alpha-D-ribose 1-diphosphate (R01073, EC 2.4.2.18). Catalysed by anthranilate synthase/phosphoribosyltransferase: AB182_13180.
Step 3: N-(5-Phospho-D-ribosyl)anthranilate <=> 1-(2-Carboxyphenylamino)-1-deoxy-D-ribulose 5-phosphate (R03509, EC 5.3.1.24). Catalysed by indole-3-glycerol phosphate synthase / phosphoribosylanthranilate isomerase: AB182_13185.
Step 4: 1-(2-Carboxyphenylamino)-1-deoxy-D-ribulose 5-phosphate <=> Indoleglycerol phosphate. 1-(2-Carboxyphenylamino)-1-deoxy-D-ribulose 5-phosphate <=> Indoleglycerol phosphate + CO2 + H2O (R03508, EC 4.1.1.48). Catalysed by indole-3-glycerol phosphate synthase / phosphoribosylanthranilate isomerase: AB182_13185.
Step 5: Indoleglycerol phosphate <=> L-Tryptophan. L-Serine + Indoleglycerol phosphate <=> L-Tryptophan + D-Glyceraldehyde 3-phosphate + H2O (R02722, EC 4.2.1.20). Catalysed by tryptophan synthase alpha chain: AB182_13195; tryptophan synthase beta chain: AB182_13190.

Reaction sequence 12:
Step 1: Acetyl-CoA + Oxaloacetate <=> Citrate. Citrate + CoA <=> Acetyl-CoA + H2O + Oxaloacetate (R00351, EC 2.3.3.1). Catalysed by citrate synthase: AB182_12085, gltA (AB182_17640).
Step 2: Citrate <=> cis-Aconitate. Citrate <=> cis-Aconitate + H2O (R01325, EC 4.2.1.3). Catalysed by aconitate hydratase: AB182_13085; aconitate hydratase 2 / 2-methylisocitrate dehydratase: AB182_18895, AB182_21120.
Step 3: cis-Aconitate <=> Isocitrate. Isocitrate <=> cis-Aconitate + H2O (R01900, EC 4.2.1.3). Catalysed by aconitate hydratase: AB182_13085; aconitate hydratase 2 / 2-methylisocitrate dehydratase: AB182_18895, AB182_21120.
Step 4: Isocitrate <=> Glyoxylate. Isocitrate <=> Succinate + Glyoxylate (R00479, EC 4.1.3.1). Catalysed by isocitrate/methylisocitrate lyase: AB182_23660.
Step 5: Acetyl-CoA + Glyoxylate <=> (S)-Malate. (S)-Malate + CoA <=> Acetyl-CoA + H2O + Glyoxylate (R00472, EC 2.3.3.9). Catalysed by malate synthase: AB182_23665.
Step 6: (S)-Malate <=> Oxaloacetate. (S)-Malate + NAD+ <=> Oxaloacetate + NADH + H+ (R00342, EC 1.1.1.37). Catalysed by malate dehydrogenase: AB182_28155.

Reaction sequence 13:
Step 1: L-Aspartate <=> 4-Phospho-L-aspartate. ATP + L-Aspartate <=> ADP + 4-Phospho-L-aspartate (R00480, EC 2.7.2.4). Catalysed by aspartate kinase: AB182_12070, AB182_23525; bifunctional aspartokinase / homoserine dehydrogenase 1: thrA (AB182_21725); bifunctional aspartokinase / homoserine dehydrogenase 2: metL (AB182_24505).
Step 2: 4-Phospho-L-aspartate <=> L-Aspartate 4-semialdehyde. L-Aspartate 4-semialdehyde + Orthophosphate + NADP+ <=> 4-Phospho-L-aspartate + NADPH + H+ (R02291, EC 1.2.1.11). Catalysed by aspartate-semialdehyde dehydrogenase: AB182_27265.
Step 3: L-Aspartate 4-semialdehyde <=> L-Homoserine. L-Homoserine + NAD+ <=> L-Aspartate 4-semialdehyde + NADH + H+ (R01773, EC 1.1.1.3). Catalysed by bifunctional aspartokinase / homoserine dehydrogenase 1: thrA; bifunctional aspartokinase / homoserine dehydrogenase 2: metL. Alternatively: L-Homoserine + NADP+ <=> L-Aspartate 4-semialdehyde + NADPH + H+ (R01775, EC 1.1.1.3). Catalysed by bifunctional aspartokinase / homoserine dehydrogenase 1: thrA; bifunctional aspartokinase / homoserine dehydrogenase 2: metL.
Step 4: L-Homoserine <=> O-Phospho-L-homoserine. ATP + L-Homoserine <=> ADP + O-Phospho-L-homoserine (R01771, EC 2.7.1.39). Catalysed by homoserine kinase: AB182_21720.
Step 5: O-Phospho-L-homoserine <=> L-Threonine. O-Phospho-L-homoserine + H2O <=> L-Threonine + Orthophosphate (R01466, EC 4.2.3.1). Catalysed by threonine synthase: AB182_21715.

Reaction sequence 14:
Step 1: D-Glucose 1-phosphate <=> ADP-glucose. ATP + D-Glucose 1-phosphate <=> Diphosphate + ADP-glucose (R00948, EC 2.7.7.27). Catalysed by glucose-1-phosphate adenylyltransferase: glgC (AB182_27280).
Step 2: ADP-glucose <=> Amylose. ADP-glucose + Amylose <=> ADP + Amylose (R02421, EC 2.4.1.21). Catalysed by starch synthase: glgA (AB182_27285).
Step 3: Amylose <=> Starch (R02110, EC 2.4.1.18). Catalysed by 1,4-alpha-glucan branching enzyme: AB182_27270.
Step 4: Starch <=> Maltodextrin. Starch + n H2O <=> (n+1) Maltodextrin (R11261, EC 3.2.1.68). Catalysed by isoamylase: AB182_11955.
Step 5: Maltodextrin <=> 1-alpha-D-[(1->4)-alpha-D-Glucosyl](n-1)-alpha-D-glucopyranoside (R01824, EC 5.4.99.15). Catalysed by (1->4)-alpha-D-glucan 1-alpha-D-glucosylmutase: AB182_11960.
Step 6: 1-alpha-D-[(1->4)-alpha-D-Glucosyl](n-1)-alpha-D-glucopyranoside <=> alpha,alpha-Trehalose. 1-alpha-D-[(1->4)-alpha-D-Glucosyl](n-1)-alpha-D-glucopyranoside + H2O <=> alpha,alpha-Trehalose + Maltodextrin (R11256, EC 3.2.1.141). Catalysed by maltooligosyltrehalose trehalohydrolase: AB182_11965.

Reaction sequence 15:
Step 1: L-Valine <=> 3-Methyl-2-oxobutanoic acid. Reaction R01214 (AB182_24335), as in step 5 of reaction sequence 2.

The pathway described above: Biosynthesis of secondary metabolites - Phytobacter ursingii
KEGG pathway kin01110
Class: Pathway map
